One subsystem of iCHO3K_cho_generic (LewisLabUCSD/iCHO3K), a genome-scale metabolic model of an organism or community that the file does not name: 6 reactions and 10 genes.

1. Butanoyl-CoA:oxygen 2-oxidoreductase, EC 1.3.3.6, 1.3.8.1, 1.3.8.7
   FAD + butanoyl-coa -> FADH2 + crotonoyl-coa  (mitochondrion)
   Genes: 100774097 or 100763159 or 100766828 or 100763073 or 100770943

2. 3-hydroxybutyryl-CoA dehydratase, mitochondrial, EC 4.2.1.55
   h2o + crotonoyl-coa <-> (r)-3-hydroxybutanoyl-coa(4-)  (mitochondrion)
   Genes: 100757273

3. (R)-3-Hydroxybutanoate:NAD+ oxidoreductase, EC 1.1.1.30
   NAD+ + (r)-3-hydroxybutanoate <-> H+ + NADH + acetoacetate  (mitochondrion)
   Genes: 100774340 or 100774340

4. 2-Hydroxyglutarate:(acceptor) 2-oxidoreductase, EC 1.1.99.2
   FAD + 2-hydroxyglutarate -> 2-oxoglutarate + FADH2  (mitochondrion)
   Genes: 100768751 or 100773592

5. 2-Hydroxyglutarate: (Acceptor) 2-Oxidoreductase
   2-oxoglutarate + FADH2 -> FAD + 2-hydroxyglutarate  (cytosol)
   Genes: 100768751

6. HMR_0719
   H+ + NADH + 2-oxoglutarate -> NAD+ + 2-hydroxyglutarate  (cytosol)
   Genes: 100774394

Subsystem: BUTANOATE METABOLISM